bin_26_operams (gzampieri/coco_paper): Carbohydrates and related molecules
Organism: an organism or community that the file does not name
3 reactions and 1 gene.
The model file names no subsystems; reactions are grouped by the subsystem or pathway that their identifiers have in BiGG, VMH, KEGG or MetaCyc, so a group may be only a fragment of its pathway.

1. Glyoxalate carboligase, EC 4.1.1.47
   2 Glyoxylate + H+ => CO2 + 2 Hydroxy 3 oxopropanoate  (cytosol)
   Genes: bin_26_operams__6_54

2. 2 hydroxy 3 oxopropionate reductase  NAD, EC 1.1.1, 1.1.1.60
   (R)-Glycerate + NAD+ <=> H+ + NADH + 2 Hydroxy 3 oxopropanoate  (cytosol)

3. Methyl cis aconitase
   2-Methylcitrate <=> Methylisocitrate  (cytosol)